Cysteine and methionine metabolism in an organism or community that the file does not name
Subsystem of bin_41 (msysbio/microbetag), a genome-scale metabolic model of an organism or community that the file does not name. It holds 18 reactions and 28 genes.
The model file names no subsystems; reactions are grouped by the subsystem or pathway that their identifiers have in BiGG, VMH, KEGG or MetaCyc, so a group may be only a fragment of its pathway.

1. acetyl-CoA:L-serine O-acetyltransferase, EC 2.3.1.30
   Acetyl-CoA + L-Serine => CoA + O-Acetyl-L-serine  (cytosol)
   Genes: bin_41.peg.590 or bin_41.peg.7534

2. O3-acetyl-L-serine:hydrogen-sulfide 2-amino-2-carboxyethyltransferase, EC 2.5.1.47, 2.5.1.65
   H2S + O-Acetyl-L-serine => Acetate + L-Cysteine  (cytosol)
   Genes: bin_41.peg.450 or bin_41.peg.3234

3. L-Cysteine hydrogen-sulfide-lyase (deaminating; pyruvate-forming), EC 4.1.99.1, 4.4.1.1, 4.4.1.28
   H2O + L-Cysteine => NH3 + Pyruvate + H+ + H2S  (cytosol)
   Genes: bin_41.peg.503

4. O4-succinyl-L-homoserine:hydrogen sulfide S-(3-amino-3-carboxypropyl)transferase, EC 2.5.1.-, 2.5.1.48
   O-Succinyl-L-homoserine + H2S => Succinate + Homocysteine  (cytosol)
   Genes: bin_41.peg.1540 or bin_41.peg.2095 or bin_41.peg.4760

5. O-Succinyl-L-homoserine succinate-lyase (adding cysteine), EC 2.5.1.48, 4.2.99.9
   L-Cysteine + O-Succinyl-L-homoserine <=> Succinate + H+ + (2R)-2-azaniumyl-4-{[(2R)-2-azaniumyl-2-carboxylatoethyl]sulfanyl}butanoate  (cytosol)
   Genes: bin_41.peg.1540 or bin_41.peg.2095 or bin_41.peg.4760

6. 5-Methyltetrahydropteroyltri-L-glutamate:L-homocysteine S-methyltransferase, EC 2.1.1.14
   Homocysteine + 5-Methyltetrahydropteroyltri-L-glutamate <=> L-Methionine + Tetrahydropteroyltri-L-glutamate  (cytosol)
   Genes: bin_41.peg.324 or bin_41.peg.6123

7. ATP:L-methionine S-adenosyltransferase, EC 2.5.1.6
   H2O + ATP + L-Methionine => Phosphate + PPi + S-Adenosyl-L-methionine + H+  (cytosol)
   Genes: bin_41.peg.3531

8. L-methionine:oxidized-thioredoxin S-oxidoreductase, EC 1.8.4.13, 1.8.4.14
   H2O + L-Methionine + trdox <=> L-Methionine S-oxide + trdrd  (cytosol)
   Genes: bin_41.peg.4759

9. O-acetyl-L-homoserine acetate-lyase (L-homocysteine forming)
   O-Acetyl-L-homoserine + H2S2O3 + trdrd => Acetate + H+ + Sulfite + Homocysteine + trdox  (cytosol)
   Genes: bin_41.peg.1540 or bin_41.peg.2095 or bin_41.peg.4760

10. 3-Mercaptopyruvate:cyanide sulfurtransferase, EC 2.8.1.2
   Sulfite + Mercaptopyruvate => Pyruvate + H2S2O3  (cytosol)

11. 5-Methyltetrahydrofolate:L-homocysteine S-methyltransferase, EC 2.1.1.13
   Homocysteine + 5-Methyltetrahydrofolate <=> L-Methionine + Tetrahydrofolate  (cytosol)
   Genes: bin_41.peg.1119

12. S-Adenosyl-L-homocysteine hydrolase, EC 3.3.1.1
   H2O + S-Adenosyl-homocysteine <=> Homocysteine + Adenosine  (cytosol)
   Genes: bin_41.peg.3532

13. O-acetyl-L-homoserine:hydrogen sulfide S-(3-amino-3-carboxypropyl)transferase, EC 2.5.1.49, 4.2.99.10
   H2S + O-Acetyl-L-homoserine => Acetate + Homocysteine  (cytosol)
   Genes: bin_41.peg.1540 or bin_41.peg.2095 or bin_41.peg.4760

14. L-Cysteine:2-oxoglutarate aminotransferase, EC 2.6.1.1, 2.6.1.3
   2-Oxoglutarate + L-Cysteine <=> Mercaptopyruvate + L-Glutamate  (cytosol)
   Genes: bin_41.peg.7862 or bin_41.peg.1595 or bin_41.peg.3347 or bin_41.peg.6721 or bin_41.peg.6984 or bin_41.peg.6724 or bin_41.peg.2559 or bin_41.peg.6744 or bin_41.peg.7764 or bin_41.peg.2692

15. Acetyl-CoA:L-homoserine O-acetyltransferase, EC 2.3.1.31
   Acetyl-CoA + L-Homoserine => CoA + O-Acetyl-L-homoserine  (cytosol)
   Genes: bin_41.peg.5395

16. S-Adenosylmethioninamine:putrescine 3-aminopropyltransferase, EC 2.5.1.16
   S-Adenosylmethioninamine + Putrescine => H+ + 5-Methylthioadenosine + Spermidine  (cytosol)
   Genes: bin_41.peg.890

17. S-methyl-5'-thioadenosine:phosphate S-methyl-5-thio-alpha-D-ribosyl-transferase, EC 2.4.2.28
   5-Methylthioadenosine + Phosphate <=> Adenine + methylthioribose-1-phosphate  (cytosol)
   Genes: bin_41.peg.6165

18. 5-Methylthio-5-deoxy-D-ribose-1-phosphate ketol-isomerase, EC 5.3.1.23
   methylthioribose-1-phosphate <=> methylthioribulose-1-phosphate  (cytosol)
   Genes: bin_41.peg.3534